The Consensus Genome-Scale Metabolic Model of Yeast (hongzhonglu/yeast_GEM_multi_omics_analysis): Arginine and proline metabolism
Organism: Saccharomyces cerevisiae S288C
32 reactions and 18 genes.

1. adenosylmethionine decarboxylase, EC 4.1.1.50
   H+ + S-adenosyl-L-methionine -> CO2 + S-adenosylmethioninamine  (cytoplasm)
   Genes: SPE2 [YOL052C]

2. spermidine synthase, EC 2.5.1.16
   putrescine + S-adenosylmethioninamine -> 5'-S-methyl-5'-thioadenosine + H+ + spermidine  (cytoplasm)
   Genes: SPE3 [YPR069C]

3. spermine synthase, EC 2.5.1.22
   S-adenosylmethioninamine + spermidine -> 5'-S-methyl-5'-thioadenosine + H+ + spermine  (cytoplasm)
   Genes: SPE4 [YLR146C]

4. poylamine oxidase, EC 1.5.3.17
   H2O + oxygen + spermine -> 3-aminopropanal + hydrogen peroxide + spermidine  (cytoplasm)
   Genes: FMS1 [YMR020W]

5. aldehyde dehydrogenase (acetylaldehyde, NAD), EC 1.2.1.5
   acetaldehyde + H2O + NAD -> acetate + 2 H+ + NADH  (mitochondrion)
   Genes: ALD4 [YOR374W]

6. aldehyde dehydrogenase (acetylaldehyde, NADP), EC 1.2.1.5
   acetaldehyde + H2O + NADP(+) -> acetate + 2 H+ + NADPH  (mitochondrion)
   Genes: ALD5 [YER073W] or ALD4 [YOR374W]

7. aldehyde dehydrogenase (indole-3-acetaldehyde, NAD), EC 1.2.1.5
   H2O + indol-3-ylacetaldehyde + NAD -> 2 H+ + indole-3-acetate + NADH  (mitochondrion)
   Genes: ALD4 [YOR374W]

8. aldehyde dehydrogenase (indole-3-acetaldehyde, NADP), EC 1.2.1.5
   H2O + indol-3-ylacetaldehyde + NADP(+) -> 2 H+ + indole-3-acetate + NADPH  (mitochondrion)
   Genes: ALD5 [YER073W] or ALD4 [YOR374W]

9. Aminobutyraldehyde dehydrogenase, EC 1.2.1.5
   4-aminobutanal + H2O + NAD -> gamma-aminobutyrate + 2 H+ + NADH  (mitochondrion)
   Genes: ALD4 [YOR374W]

10. arginase, EC 3.5.3.1
   H2O + L-arginine -> ornithine + urea  (cytoplasm)
   Genes: CAR1 [YPL111W]

11. ornithine decarboxylase, EC 4.1.1.17
   H+ + ornithine -> CO2 + putrescine  (cytoplasm)
   Genes: SPE1 [YKL184W]

12. ornithine transaminase, EC 2.6.1.13
   2-oxoglutarate + ornithine -> L-glutamate + L-glutamic 5-semialdehyde  (cytoplasm)
   Genes: CAR2 [YLR438W]

13. aspartate transaminase, EC 2.6.1.1
   2-oxoglutarate + L-aspartate <-> L-glutamate + oxaloacetate  (cytoplasm)
   Genes: AAT2 [YLR027C]

14. glutamate 5-kinase, EC 2.7.2.11
   ATP + L-glutamate -> ADP + L-gamma-glutamyl phosphate  (cytoplasm)
   Genes: PRO1 [YDR300C]

15. glutamate-5-semialdehyde dehydrogenase, EC 1.2.1.41
   H+ + L-gamma-glutamyl phosphate + NADPH -> L-glutamic 5-semialdehyde + NADP(+) + phosphate  (cytoplasm)
   Genes: PRO2 [YOR323C]

16. aldehyde dehydrogenase (acetaldehyde, NADP), EC 1.2.1.4
   acetaldehyde + H2O + NADP(+) -> acetate + 2 H+ + NADPH  (cytoplasm)
   Genes: ALD6 [YPL061W]

17. aldehyde dehydrogenase (indole-3-acetaldehyde, NADP), EC 1.2.1.4
   H2O + indol-3-ylacetaldehyde + NADP(+) -> 2 H+ + indole-3-acetate + NADPH  (cytoplasm)
   Genes: ALD6 [YPL061W]

18. cytosine deaminase, EC 3.5.4.1
   cytosine + H+ + H2O -> ammonium + uracil  (cytoplasm)
   Genes: FCY1 [YPR062W]

19. L-1-pyrroline-3-hydroxy-5-carboxylate dehydrogenase, EC 1.2.1.88
   1-pyrroline-3-hydroxy-5-carboxylic acid + 2 H2O + NAD <-> erythro-4-hydroxy-L-glutamic acid + H+ + NADH  (mitochondrion)
   Genes: PUT2 [YHR037W]

20. L-4-hydroxyglutamate semialdehyde dehydrogenase, EC 1.2.1.88
   H2O + L-4-hydroxyglutamic semialdehyde + NAD <-> erythro-4-hydroxy-L-glutamic acid + 2 H+ + NADH  (mitochondrion)
   Genes: PUT2 [YHR037W]

21. L-erythro-4-hydroxyglutamate:2-oxoglutarate aminotransferase, EC 2.6.1.1
   2-oxoglutarate + erythro-4-hydroxy-L-glutamic acid -> 4-hydroxy-2-oxoglutarate + L-glutamate  (mitochondrion)
   Genes: AAT1 [YKL106W]

22. 1-pyrroline-5-carboxylate dehydrogenase, EC 1.2.1.88
   1-pyrroline-5-carboxylate + 2 H2O + NAD <-> H+ + L-glutamate + NADH  (mitochondrion)
   Genes: PUT2 [YHR037W]

23. aspartate transaminase, EC 2.6.1.1
   L-glutamate + oxaloacetate -> 2-oxoglutarate + L-aspartate  (mitochondrion)
   Genes: AAT1 [YKL106W]

24. L-erythro-4-hydroxyglutamate:2-oxoglutarate aminotransferase, EC 2.6.1.1
   2-oxoglutarate + erythro-4-hydroxy-L-glutamic acid -> 4-hydroxy-2-oxoglutarate + L-glutamate  (cytoplasm)
   Genes: AAT2 [YLR027C]

25. L-hydroxyproline reductase (NADP), EC 1.5.1.2
   1-pyrroline-3-hydroxy-5-carboxylic acid + 2 H+ + NADPH -> L-proline + NADP(+)  (cytoplasm)
   Genes: PRO3 [YER023W]

26. poylamine oxidase, EC 1.5.3.17
   H2O + N(1)-acetylspermine + oxygen -> 3-aminopropanal + hydrogen peroxide + N(1)-acetylspermidine  (cytoplasm)
   Genes: FMS1 [YMR020W]

27. polyamine oxidase, EC 1.5.3.17
   H2O + N(1)-acetylspermidine + oxygen -> 3-aminopropanal + hydrogen peroxide + N-acetylputrescine  (cytoplasm)
   Genes: FMS1 [YMR020W]

28. proline oxidase (NAD), EC 1.5.5.2
   FAD + L-proline -> 1-pyrroline-5-carboxylate + FADH2  (mitochondrion)
   Genes: PUT1 [YLR142W]

29. pyrroline-5-carboxylate reductase, EC 1.5.1.2
   1-pyrroline-5-carboxylate + 2 H+ + NADPH -> L-proline + NADP(+)  (cytoplasm)
   Genes: PRO3 [YER023W]

30. aspartate transaminase, EC 2.6.1.1
   2-oxoglutarate + L-aspartate <-> L-glutamate + oxaloacetate  (peroxisome)
   Genes: AAT2 [YLR027C]

31. tyrosine transaminase, EC 2.6.1.1
   3-(4-hydroxyphenyl)pyruvate + L-glutamate -> 2-oxoglutarate + L-tyrosine  (peroxisome)
   Genes: AAT2 [YLR027C]

32. L-erythro-4-hydroxyglutamate:2-oxoglutarate aminotransferase, EC 2.6.1.1
   2-oxoglutarate + erythro-4-hydroxy-L-glutamic acid -> 4-hydroxy-2-oxoglutarate + L-glutamate  (peroxisome)
   Genes: AAT2 [YLR027C]

Genes: PUT2, SPE2, ALD6, ALD4, ALD5, CAR1, AAT2, AAT1, FCY1, PRO1, PRO2, PRO3, SPE1, CAR2, FMS1, PUT1, SPE3, SPE4